Folate biosynthesis in Dickeya dadantii (strain Ech703)
Subsystem of Path2Models BMID000000141100, a genome-scale metabolic model of Dickeya dadantii (strain Ech703). It holds 29 reactions and 30 genes.
The model assigns no subsystems; reactions are grouped by the KEGG pathway of their KEGG reaction, so a group may be only a fragment of its pathway. Arrows are two-way because the pipeline did not curate directions.

1. dihydrofolate:NAD+ oxidoreductase (MNXR14999_i), EC 1.5.1.3
   H(+) + NADH(2-) + folate ⇌ dihydrofolate(2-) + NAD(+)  (intracellular)
   Genes: Dd703_0599

2. 5,6,7,8-tetrahydrofolate:NAD+ oxidoreductase (MNXR14705_i), EC 1.5.1.3
   H(+) + NADH(2-) + dihydrofolate(2-) ⇌ (6S)-5,6,7,8-tetrahydrofolate + NAD(+)  (intracellular)
   Genes: Dd703_0599

3. 5,6,7,8-tetrahydrofolate:NAD+ oxidoreductase (MNXR14706_i), EC 1.5.1.3
   2 H(+) + 2 NADH(2-) + folate ⇌ (6S)-5,6,7,8-tetrahydrofolate + 2 NAD(+)  (intracellular)
   Genes: Dd703_0599

4. 5,6,7,8-tetrahydrofolate:NADP+ oxidoreductase (MNXR1561_i), EC 1.5.1.3
   H(+) + dihydrofolate(2-) + NADPH ⇌ NADP(+) + (6S)-5,6,7,8-tetrahydrofolate  (intracellular)
   Genes: Dd703_0599 or MetaCyc_GHJU_612_MONOMER

5. dihydrofolate:NADP+ oxidoreductase (MNXR2269_i), EC 1.5.1.3
   H(+) + NADPH + folate ⇌ dihydrofolate(2-) + NADP(+)  (intracellular)
   Genes: Dd703_0599

6. 7,8-dihydropteroate:L-glutamate ligase (ADP-forming) (MNXR32670_i), EC 6.3.2.12, 6.3.2.17
   H(+) + dihydrofolate(2-) + ADP + phosphate ⇌ ATP + L-glutamate + 7,8-dihydropteroate  (intracellular)
   Genes: Dd703_2573 or MetaCyc_GHJU_2618_MONOMER

7. 2-amino-4-hydroxy-6-hydroxymethyl-7,8-dihydropteridine-diphosphate:4-aminobenzoate 2-amino-4-hydroxydihydropteridine-6-methenyltransferase (MNXR55231_i), EC 2.5.1.15
   2-Amino-4-hydroxy-6-hydroxymethyl-7,8-dihydropteridine diphosphate + 4-aminobenzoate ⇌ diphosphate(3-) + 7,8-dihydropteroate  (intracellular)
   Genes: Dd703_3351 or MetaCyc_GHJU_3421_MONOMER

8. 2-amino-4-hydroxy-6-hydroxymethyl-7,8-dihydropteridine:4-aminobenzoate 2-amino-4-hydroxydihydropteridine-6-methenyltransferase (MNXR1587_i), EC 2.5.1.15
   H2O + 7,8-dihydropteroate ⇌ 4-aminobenzoate + 2-amino-6-(hydroxymethyl)-7,8-dihydropteridin-4-ol  (intracellular)
   Genes: Dd703_3351

9. ATP:2-amino-4-hydroxy-6-hydroxymethyl-7,8-dihydropteridine 6'-pyrophosphotransferase (MNXR55638_i), EC 2.7.6.3
   H(+) + 2-Amino-4-hydroxy-6-hydroxymethyl-7,8-dihydropteridine diphosphate + AMP ⇌ ATP + 2-amino-6-(hydroxymethyl)-7,8-dihydropteridin-4-ol  (intracellular)
   Genes: Dd703_2822 or MetaCyc_GHJU_2875_MONOMER

10. 2-amino-4-hydroxy-6-(D-erythro-1,2,3-trihydroxypropyl)-7,8-dihydropteridine glycolaldehyde-lyase (MNXR1567_i), EC 4.1.2.25
   7,8-dihydroneopterin ⇌ glycolaldehyde + 2-amino-6-(hydroxymethyl)-7,8-dihydropteridin-4-ol  (intracellular)
   Genes: Dd703_0828 or MetaCyc_GHJU_841_MONOMER

11. 4-amino-4-deoxychorismate pyruvate-lyase (MNXR467_i), EC 4.1.3.38
   H(+) + pyruvate + 4-aminobenzoate ⇌ 4-amino-4-deoxychorismate(1-)  (intracellular)
   Genes: Dd703_1590 or MetaCyc_GHJU_1628_MONOMER or MetaCyc_GHJU_1629_MONOMER

12. chorismate:L-glutamine aminotransferase (MNXR30623_i), EC 2.6.1.85
   chorismate(2-) + L-glutamine zwitterion ⇌ 4-amino-4-deoxychorismate(1-) + L-glutamate  (intracellular)
   Genes: Dd703_0367 or Dd703_2017 or MetaCyc_GHJU_370_MONOMER or MetaCyc_GHJU_943_MONOMER or MetaCyc_GHJU_2058_MONOMER or MetaCyc_GHJU_2566_MONOMER

13. Tetrahydrofolyl-[Glu](n):L-glutamate gamma-ligase (ADP-forming) (MNXR36005_i), EC 6.3.2.17
   Tetrahydrofolyl-[Glu](n) + ATP + L-glutamate ⇌ Tetrahydrofolyl-[Glu](n) + ADP + phosphate  (intracellular)
   Genes: Dd703_2573

14. Tetrahydrofolate:L-glutamate gamma-ligase (ADP-forming) (MNXR55940_i), EC 6.3.2.17
   ATP + (6S)-5,6,7,8-tetrahydrofolate + L-glutamate ⇌ a tetrahydrofolate-glutamate + ADP + phosphate  (intracellular)
   Genes: Dd703_2573

15. GTP 8,9-lyase (cyclic pyranopterin monophosphate-forming) (MNXR61132_i), EC 4.1.99.18
   H2O + GTP ⇌ diphosphate(3-) + cyclic pyranopterin monophosphate hydrate  (intracellular)
   Genes: Dd703_2433 or Dd703_2435

16. R09395 (MNXR61133_i)
   cyclic pyranopterin monophosphate hydrate + 2 a sulfur acceptor ⇌ Molybdopterin  (intracellular)
   Genes: Dd703_2431 or Dd703_2432

17. R04638 (MNXR1717_i), EC 3.6.1.-, 3.6.1.n4
   H2O + 7,8-dihydroneopterin 3'-triphosphate(4-) ⇌ H(+) + diphosphate(3-) + 7,8-dihydroneopterin 3'-phosphate(2-)  (intracellular)

18. R04621 (MNXR1716_i), EC 3.6.1.-
   phosphate + 7,8-dihydroneopterin ⇌ 7,8-dihydroneopterin 3'-phosphate(2-) + H2O  (intracellular)

19. 5,6,7,8-tetrahydrofolate:NADP+ oxidoreductase (MNXR14707_i), EC 1.5.1.3
   2 H(+) + 2 NADPH + folate ⇌ 2 NADP(+) + (6S)-5,6,7,8-tetrahydrofolate  (intracellular)
   Genes: Dd703_0599

20. 7-aminomethyl-7-carbaguanine:NADP+ oxidoreductase (MNXR8748_i), EC 1.7.1.13
   3 H(+) + 7-cyano-7-deazaguanine + 2 NADPH ⇌ 7-ammoniomethyl-7-deazaguanine + 2 NADP(+)  (intracellular)
   Genes: Dd703_3164 or MetaCyc_GHJU_3226_MONOMER

21. GTP 8,9-hydrolase (MNXR59148_i), EC 3.5.4.16
   H(+) + H2O + GTP ⇌ Formamidopyrimidine nucleoside triphosphate  (intracellular)
   Genes: Dd703_2306

22. formamidopyrimidine nucleoside triphosphate amidohydrolase (MNXR59764_i), EC 3.5.4.16
   H2O + Formamidopyrimidine nucleoside triphosphate ⇌ 2 H(+) + formate + triaminopyrimidine triphosphate  (intracellular)
   Genes: Dd703_2306

23. 2,5-Diaminopyrimidine nucleoside triphosphate mutase (MNXR59765_i), EC 3.5.4.16
   H(+) + triaminopyrimidine triphosphate ⇌ 2,5-Diamino-6-(5'-triphosphoryl-3',4'-trihydroxy-2'-oxopentyl)- amino-4-oxopyrimidine  (intracellular)
   Genes: Dd703_2306

24. 2-Amino-4-hydroxy-6-(erythro-1,2,3-trihydroxypropyl) dihydropteridine triphosphate hydrolase (MNXR59688_i), EC 3.5.4.16
   H(+) + H2O + 7,8-dihydroneopterin 3'-triphosphate(4-) ⇌ 2,5-Diamino-6-(5'-triphosphoryl-3',4'-trihydroxy-2'-oxopentyl)- amino-4-oxopyrimidine  (intracellular)
   Genes: Dd703_2306

25. 7-carboxy-7-carbaguanine:ammonia ligase (ADP-forming) (MNXR19155_i), EC 6.3.4.20
   H(+) + H2O + 7-cyano-7-deazaguanine + ADP + phosphate ⇌ NH4(+) + ATP + 7-carboxy-7-deazaguanine  (intracellular)
   Genes: Dd703_2870

26. 6-carboxy-5,6,7,8-tetrahydropterin ammonia-lyase (MNXR61298_i), EC 4.3.99.3
   H(+) + 6-carboxy-5,6,7,8-tetrahydropterin ⇌ NH4(+) + 7-carboxy-7-deazaguanine  (intracellular)
   Genes: Dd703_0856

27. 2-Amino-4-hydroxy-6-(erythro-1,2,3-trihydroxypropyl) dihydropteridine triphosphate phosphohydrolase (alkaline optimum) (MNXR603_i), EC 3.1.3.1
   3 H2O + 7,8-dihydroneopterin 3'-triphosphate(4-) ⇌ 2 H(+) + 3 phosphate + 7,8-dihydroneopterin  (intracellular)
   Genes: Dd703_3809

28. 2-amino-4-hydroxy-6-(erythro-1,2,3-trihydroxypropyl) dihydropteridine triphosphate lyase (MNXR4511_i), EC 4.2.3.12
   H(+) + triphosphate(4-) + 6-pyruvoyl-5,6,7,8-tetrahydropterin ⇌ H(+) + 7,8-dihydroneopterin 3'-triphosphate(4-)  (intracellular)
   Genes: Dd703_0857

29. 7,8-dihydroneopterin 3'-triphosphate acetaldehyde-lyase (6-carboxy-5,6,7,8-tetrahydropterin and triphosphate-forming) (MNXR19140_i), EC 4.1.2.50
   H(+) + H2O + 7,8-dihydroneopterin 3'-triphosphate(4-) ⇌ 2 H(+) + 6-carboxy-5,6,7,8-tetrahydropterin + triphosphate(4-) + acetaldehyde  (intracellular)
   Genes: Dd703_0857

Genes: Dd703_0599, MetaCyc_GHJU_612_MONOMER, Dd703_0367, Dd703_2017, MetaCyc_GHJU_370_MONOMER, MetaCyc_GHJU_943_MONOMER, MetaCyc_GHJU_2058_MONOMER, MetaCyc_GHJU_2566_MONOMER, Dd703_1590, MetaCyc_GHJU_1628_MONOMER, MetaCyc_GHJU_1629_MONOMER, Dd703_2573, MetaCyc_GHJU_2618_MONOMER, Dd703_3351, MetaCyc_GHJU_3421_MONOMER, Dd703_2822, MetaCyc_GHJU_2875_MONOMER, Dd703_0828, MetaCyc_GHJU_841_MONOMER, Dd703_2306, Dd703_3809, Dd703_0857, Dd703_2433, Dd703_2435, Dd703_2431, Dd703_2432, Dd703_0856, Dd703_2870, Dd703_3164, MetaCyc_GHJU_3226_MONOMER